Diacylglycerol kinase, epsilon 64kDa (gene DGKE, UniProt A1L4Q0, HMDBP09416, locus 17q22); also called SubName: cDNA FLJ75840, highly similar to Homo sapiens diacylglycerol kinase, epsilon 64kDa (DGKE), mRNA (part 1 of 11)

Organism: Homo sapiens
Type: enzyme
General function: Involved in diacylglycerol kinase activity
Domains: C1_1 (PF00130), DAGK_acc (PF00609), DAGK_cat (PF00781)

Associated metabolites:
Adenosine triphosphate; PA(16:0/16:0); ADP; LysoPA(0:0/16:0); LysoPA(0:0/18:0); LysoPA(0:0/18:1(9Z)); LysoPA(0:0/18:2(9Z,12Z)); LysoPA(16:0/0:0); LysoPA(18:0/0:0); LysoPA(18:1(9Z)/0:0); LysoPA(18:2(9Z,12Z)/0:0); PA(16:0/18:1(11Z)); PA(16:0/18:1(9Z)); PA(16:0/18:2(9Z,12Z)); PA(18:0/18:2(9Z,12Z)); PA(18:1(11Z)/18:1(11Z)); PA(18:1(11Z)/18:1(9Z)); PA(18:1(9Z)/18:1(11Z)); PA(18:1(9Z)/18:1(9Z)); PA(10:0/13:0); PA(10:0/17:0); PA(10:0/18:1(12Z)-2OH(9,10)); PA(10:0/18:1(12Z)-O(9S,10R)); PA(10:0/18:1(9Z)-O(12,13)); PA(10:0/18:2(10E,12Z)+=O(9)); PA(10:0/18:2(9Z,11E)+=O(13)); PA(10:0/18:3(10,12,15)-OH(9)); PA(10:0/18:3(9,11,15)-OH(13)); PA(10:0/19:0); PA(10:0/20:3(5Z,11Z,14Z)-O(8,9)); PA(10:0/20:3(5Z,8Z,11Z)-O(14R,15S)); PA(10:0/20:3(5Z,8Z,14Z)-O(11S,12R)); PA(10:0/20:3(6,8,11)-OH(5)); PA(10:0/20:3(8Z,11Z,14Z)-2OH(5,6)); PA(10:0/20:3(8Z,11Z,14Z)-O(5,6)); PA(10:0/20:4(5E,8Z,12Z,14Z)-OH(11R)); PA(10:0/20:4(5Z,7E,11Z,14Z)-OH(9)); PA(10:0/20:4(5Z,8Z,10E,14Z)-OH(12S)); PA(10:0/20:4(5Z,8Z,11Z,13E)+=O(15)); PA(10:0/20:4(5Z,8Z,11Z,13E)-OH(15S)); PA(10:0/20:4(5Z,8Z,11Z,14Z)-OH(16R)); PA(10:0/20:4(5Z,8Z,11Z,14Z)-OH(17)); PA(10:0/20:4(5Z,8Z,11Z,14Z)-OH(18R)); PA(10:0/20:4(5Z,8Z,11Z,14Z)-OH(19S)); PA(10:0/20:4(5Z,8Z,11Z,14Z)-OH(20)); PA(10:0/20:4(6E,8Z,11Z,13E)-2OH(5S,15S)); PA(10:0/20:4(6E,8Z,11Z,14Z)+=O(5)); PA(10:0/20:4(6E,8Z,11Z,14Z)-OH(5S)); PA(10:0/20:4(6Z,8E,10E,14Z)-2OH(5S,12R)); PA(10:0/20:4(7E,9E,11Z,13E)-3OH(5S,6R,15S)); PA(10:0/20:4(8Z,11Z,14Z,17Z)-2OH(5S,6R)); PA(10:0/20:5(5Z,8Z,10E,14Z,17Z)-OH(12)); PA(10:0/20:5(5Z,8Z,11Z,14Z,16E)-OH(18)); PA(10:0/20:5(5Z,8Z,11Z,14Z,16E)-OH(18R)); PA(10:0/20:5(6E,8Z,11Z,14Z,17Z)-OH(5)); PA(10:0/20:5(7Z,9Z,11E,13E,17Z)-3OH(5,6,15)); PA(10:0/21:0); PA(10:0/22:0); PA(10:0/22:5(4Z,7Z,10Z,13Z,19Z)-O(16,17)); PA(10:0/22:6(4Z,7Z,10Z,12E,16Z,19Z)-OH(14)); PA(10:0/22:6(4Z,7Z,10Z,13E,15E,19Z)-OH(17)); PA(10:0/22:6(4Z,7Z,11E,13Z,15E,19Z)-2OH(10S,17)); PA(10:0/22:6(4Z,8Z,10Z,13Z,16Z,19Z)-OH(7)); PA(10:0/22:6(5Z,7Z,10Z,13Z,16Z,19Z)-OH(4)); PA(10:0/22:6(5Z,8E,10Z,13Z,15E,19Z)-2OH(7S, 17S)); PA(10:0/5-iso PGF2VI); PA(10:0/6 keto-PGF1alpha); PA(10:0/8:0); PA(10:0/a-13:0); PA(10:0/a-15:0); PA(10:0/a-17:0); PA(10:0/a-21:0); PA(10:0/a-25:0); PA(10:0/i-12:0); PA(10:0/i-13:0); PA(10:0/i-14:0); PA(10:0/i-15:0); PA(10:0/i-16:0); PA(10:0/i-17:0); PA(10:0/i-18:0); PA(10:0/i-19:0); PA(10:0/i-20:0); PA(10:0/i-21:0); PA(10:0/i-22:0); PA(10:0/i-24:0); PA(10:0/LTE4); PA(10:0/PGD1); PA(10:0/PGD2); PA(10:0/PGE1); PA(10:0/PGE2); PA(10:0/PGF1alpha); PA(10:0/PGF2alpha); PA(10:0/PGJ2); PA(10:0/TXB2); PA(12:0/18:1(12Z)-2OH(9,10)); PA(12:0/18:1(12Z)-O(9S,10R)); PA(12:0/18:1(9Z)-O(12,13)); PA(12:0/18:2(10E,12Z)+=O(9)); PA(12:0/18:2(9Z,11E)+=O(13)); PA(12:0/18:3(10,12,15)-OH(9)); PA(12:0/18:3(9,11,15)-OH(13)); PA(12:0/20:3(5Z,8Z,11Z)-O(14R,15S)); PA(12:0/20:3(5Z,8Z,14Z)-O(11S,12R)); PA(12:0/20:3(6,8,11)-OH(5)); PA(12:0/20:3(8Z,11Z,14Z)-2OH(5,6)); PA(12:0/20:3(8Z,11Z,14Z)-O(5,6)); PA(12:0/20:4(5E,8Z,12Z,14Z)-OH(11R)); PA(12:0/20:4(5Z,7E,11Z,14Z)-OH(9)); PA(12:0/20:4(5Z,8Z,10E,14Z)-OH(12S)); PA(12:0/20:4(5Z,8Z,11Z,13E)+=O(15)); PA(12:0/20:4(5Z,8Z,11Z,13E)-OH(15S)); PA(12:0/20:4(5Z,8Z,11Z,14Z)-OH(16R)); PA(12:0/20:4(5Z,8Z,11Z,14Z)-OH(17)); PA(12:0/20:4(5Z,8Z,11Z,14Z)-OH(18R)); PA(12:0/20:4(5Z,8Z,11Z,14Z)-OH(19S)); PA(12:0/20:4(5Z,8Z,11Z,14Z)-OH(20)); PA(12:0/20:4(6E,8Z,11Z,13E)-2OH(5S,15S)); PA(12:0/20:4(6E,8Z,11Z,14Z)+=O(5)); PA(12:0/20:4(6E,8Z,11Z,14Z)-OH(5S)); PA(12:0/20:4(6Z,8E,10E,14Z)-2OH(5S,12R)); PA(12:0/20:4(7E,9E,11Z,13E)-3OH(5S,6R,15S)); PA(12:0/20:4(8Z,11Z,14Z,17Z)-2OH(5S,6R)); PA(12:0/20:5(5Z,8Z,10E,14Z,17Z)-OH(12)); PA(12:0/20:5(5Z,8Z,11Z,14Z,16E)-OH(18)); PA(12:0/20:5(5Z,8Z,11Z,14Z,16E)-OH(18R)); PA(12:0/20:5(6E,8Z,11Z,14Z,17Z)-OH(5)); PA(12:0/20:5(7Z,9Z,11E,13E,17Z)-3OH(5,6,15)); PA(12:0/22:5(4Z,7Z,10Z,13Z,19Z)-O(16,17)); PA(12:0/22:6(4Z,7Z,10Z,12E,16Z,19Z)-OH(14)); PA(12:0/22:6(4Z,7Z,10Z,13E,15E,19Z)-OH(17)); PA(12:0/22:6(4Z,7Z,11E,13Z,15E,19Z)-2OH(10S,17)); PA(12:0/22:6(4Z,8Z,10Z,13Z,16Z,19Z)-OH(7)); PA(12:0/22:6(5Z,7Z,10Z,13Z,16Z,19Z)-OH(4)); PA(12:0/22:6(5Z,8E,10Z,13Z,15E,19Z)-2OH(7S, 17S)); PA(12:0/5-iso PGF2VI); PA(12:0/6 keto-PGF1alpha); PA(12:0/LTE4); PA(12:0/PGD1); PA(12:0/PGD2); PA(12:0/PGE1); PA(12:0/PGE2); PA(12:0/PGF1alpha); PA(12:0/PGF2alpha); PA(12:0/PGJ2); PA(12:0/TXB2); PA(13:0/18:1(12Z)-2OH(9,10)); PA(13:0/18:1(12Z)-O(9S,10R)); PA(13:0/18:1(9Z)-O(12,13)); PA(13:0/18:2(10E,12Z)+=O(9)); PA(13:0/18:2(9Z,11E)+=O(13)); PA(13:0/18:3(10,12,15)-OH(9)); PA(13:0/18:3(9,11,15)-OH(13)); PA(13:0/20:3(5Z,11Z,14Z)-O(8,9)); PA(13:0/20:3(5Z,8Z,11Z)-O(14R,15S)); PA(13:0/20:3(5Z,8Z,14Z)-O(11S,12R)); PA(13:0/20:3(6,8,11)-OH(5)); PA(13:0/20:3(8Z,11Z,14Z)-2OH(5,6)); PA(13:0/20:3(8Z,11Z,14Z)-O(5,6)); PA(13:0/20:4(5E,8Z,12Z,14Z)-OH(11R)); PA(13:0/20:4(5Z,7E,11Z,14Z)-OH(9)); PA(13:0/20:4(5Z,8Z,10E,14Z)-OH(12S)); PA(13:0/20:4(5Z,8Z,11Z,13E)+=O(15)); PA(13:0/20:4(5Z,8Z,11Z,13E)-OH(15S)); PA(13:0/20:4(5Z,8Z,11Z,14Z)-OH(16R)); PA(13:0/20:4(5Z,8Z,11Z,14Z)-OH(17)); PA(13:0/20:4(5Z,8Z,11Z,14Z)-OH(18R)); PA(13:0/20:4(5Z,8Z,11Z,14Z)-OH(19S)); PA(13:0/20:4(5Z,8Z,11Z,14Z)-OH(20)); PA(13:0/20:4(6E,8Z,11Z,13E)-2OH(5S,15S)); PA(13:0/20:4(6E,8Z,11Z,14Z)+=O(5)); PA(13:0/20:4(6E,8Z,11Z,14Z)-OH(5S)); PA(13:0/20:4(6Z,8E,10E,14Z)-2OH(5S,12R)); PA(13:0/20:4(7E,9E,11Z,13E)-3OH(5S,6R,15S)); PA(13:0/20:4(8Z,11Z,14Z,17Z)-2OH(5S,6R)); PA(13:0/20:5(5Z,8Z,10E,14Z,17Z)-OH(12)); PA(13:0/20:5(5Z,8Z,11Z,14Z,16E)-OH(18)); PA(13:0/20:5(5Z,8Z,11Z,14Z,16E)-OH(18R)); PA(13:0/20:5(6E,8Z,11Z,14Z,17Z)-OH(5)); PA(13:0/20:5(7Z,9Z,11E,13E,17Z)-3OH(5,6,15)); PA(13:0/22:5(4Z,7Z,10Z,13Z,19Z)-O(16,17)); PA(13:0/22:6(4Z,7Z,10Z,12E,16Z,19Z)-OH(14)); PA(13:0/22:6(4Z,7Z,10Z,13E,15E,19Z)-OH(17)); PA(13:0/22:6(4Z,7Z,11E,13Z,15E,19Z)-2OH(10S,17)); PA(13:0/22:6(4Z,8Z,10Z,13Z,16Z,19Z)-OH(7)); PA(13:0/22:6(5Z,7Z,10Z,13Z,16Z,19Z)-OH(4)); PA(13:0/22:6(5Z,8E,10Z,13Z,15E,19Z)-2OH(7S, 17S)); PA(13:0/5-iso PGF2VI); PA(13:0/6 keto-PGF1alpha); PA(13:0/LTE4); PA(13:0/PGD1); PA(13:0/PGD2); PA(13:0/PGE1); PA(13:0/PGE2); PA(13:0/PGF1alpha); PA(13:0/PGF2alpha); PA(13:0/PGJ2); PA(13:0/TXB2); PA(14:0/18:1(12Z)-2OH(9,10)); PA(14:0/18:1(12Z)-O(9S,10R)); PA(14:0/18:1(9Z)-O(12,13)); PA(14:0/18:2(10E,12Z)+=O(9)); PA(14:0/18:2(9Z,11E)+=O(13)); PA(14:0/18:2(9Z,12Z)); PA(14:0/18:3(10,12,15)-OH(9)); PA(14:0/18:3(6Z,9Z,12Z)); PA(14:0/18:3(9,11,15)-OH(13)); PA(14:0/18:3(9Z,12Z,15Z)); PA(14:0/18:4(6Z,9Z,12Z,15Z)); PA(14:0/20:0); PA(14:0/20:2(11Z,14Z)); PA(14:0/20:3(5Z,11Z,14Z)-O(8,9)); PA(14:0/20:3(5Z,8Z,11Z)); PA(14:0/20:3(5Z,8Z,11Z)-O(14R,15S)); PA(14:0/20:3(5Z,8Z,14Z)-O(11S,12R)); PA(14:0/20:3(6,8,11)-OH(5)); PA(14:0/20:3(8Z,11Z,14Z)); PA(14:0/20:3(8Z,11Z,14Z)-2OH(5,6)); PA(14:0/20:3(8Z,11Z,14Z)-O(5,6)); PA(14:0/20:4(5E,8Z,12Z,14Z)-OH(11R)); PA(14:0/20:4(5Z,7E,11Z,14Z)-OH(9)); PA(14:0/20:4(5Z,8Z,10E,14Z)-OH(12S)); PA(14:0/20:4(5Z,8Z,11Z,13E)+=O(15)); PA(14:0/20:4(5Z,8Z,11Z,13E)-OH(15S)); PA(14:0/20:4(5Z,8Z,11Z,14Z)); PA(14:0/20:4(5Z,8Z,11Z,14Z)-OH(16R)); PA(14:0/20:4(5Z,8Z,11Z,14Z)-OH(17)); PA(14:0/20:4(5Z,8Z,11Z,14Z)-OH(18R)); PA(14:0/20:4(5Z,8Z,11Z,14Z)-OH(19S)); PA(14:0/20:4(5Z,8Z,11Z,14Z)-OH(20)); PA(14:0/20:4(6E,8Z,11Z,13E)-2OH(5S,15S)); PA(14:0/20:4(6E,8Z,11Z,14Z)+=O(5)); PA(14:0/20:4(6E,8Z,11Z,14Z)-OH(5S)); PA(14:0/20:4(6Z,8E,10E,14Z)-2OH(5S,12R)); PA(14:0/20:4(7E,9E,11Z,13E)-3OH(5S,6R,15S)); PA(14:0/20:4(8Z,11Z,14Z,17Z)); PA(14:0/20:4(8Z,11Z,14Z,17Z)-2OH(5S,6R)); PA(14:0/20:5(5Z,8Z,10E,14Z,17Z)-OH(12)); PA(14:0/20:5(5Z,8Z,11Z,14Z,16E)-OH(18)); PA(14:0/20:5(5Z,8Z,11Z,14Z,16E)-OH(18R)); PA(14:0/20:5(5Z,8Z,11Z,14Z,17Z)); PA(14:0/20:5(6E,8Z,11Z,14Z,17Z)-OH(5)); PA(14:0/20:5(7Z,9Z,11E,13E,17Z)-3OH(5,6,15)); PA(14:0/22:0); PA(14:0/22:1(13Z)); PA(14:0/22:2(13Z,16Z)); PA(14:0/22:4(7Z,10Z,13Z,16Z)); PA(14:0/22:5(4Z,7Z,10Z,13Z,16Z)); PA(14:0/22:5(4Z,7Z,10Z,13Z,19Z)-O(16,17)); PA(14:0/22:5(7Z,10Z,13Z,16Z,19Z)); PA(14:0/22:6(4Z,7Z,10Z,12E,16Z,19Z)-OH(14)); PA(14:0/22:6(4Z,7Z,10Z,13E,15E,19Z)-OH(17)); PA(14:0/22:6(4Z,7Z,10Z,13Z,16Z,19Z)); PA(14:0/22:6(4Z,7Z,11E,13Z,15E,19Z)-2OH(10S,17)); PA(14:0/22:6(4Z,8Z,10Z,13Z,16Z,19Z)-OH(7)); PA(14:0/22:6(5Z,7Z,10Z,13Z,16Z,19Z)-OH(4)); PA(14:0/22:6(5Z,8E,10Z,13Z,15E,19Z)-2OH(7S, 17S)); PA(14:0/24:0); PA(14:0/24:1(15Z)); PA(14:0/5-iso PGF2VI); PA(14:0/6 keto-PGF1alpha); PA(14:0/LTE4); PA(14:0/PGD1); PA(14:0/PGD2); PA(14:0/PGE1); PA(14:0/PGE2); PA(14:0/PGF1alpha); PA(14:0/PGF2alpha); PA(14:0/PGJ2); PA(14:0/TXB2); PA(14:1(9Z)/14:0); PA(14:1(9Z)/18:1(12Z)-2OH(9,10)); PA(14:1(9Z)/18:1(12Z)-O(9S,10R)); PA(14:1(9Z)/18:1(9Z)-O(12,13)); PA(14:1(9Z)/18:2(10E,12Z)+=O(9)); PA(14:1(9Z)/18:2(9Z,11E)+=O(13)); PA(14:1(9Z)/18:2(9Z,12Z)); PA(14:1(9Z)/18:3(10,12,15)-OH(9)); PA(14:1(9Z)/18:3(6Z,9Z,12Z)); PA(14:1(9Z)/18:3(9,11,15)-OH(13)); PA(14:1(9Z)/18:3(9Z,12Z,15Z)); PA(14:1(9Z)/18:4(6Z,9Z,12Z,15Z)); PA(14:1(9Z)/20:2(11Z,14Z)); PA(14:1(9Z)/20:3(5Z,11Z,14Z)-O(8,9)); PA(14:1(9Z)/20:3(5Z,8Z,11Z)); PA(14:1(9Z)/20:3(5Z,8Z,11Z)-O(14R,15S)); PA(14:1(9Z)/20:3(5Z,8Z,14Z)-O(11S,12R)); PA(14:1(9Z)/20:3(6,8,11)-OH(5)); PA(14:1(9Z)/20:3(8Z,11Z,14Z)); PA(14:1(9Z)/20:3(8Z,11Z,14Z)-2OH(5,6)); PA(14:1(9Z)/20:3(8Z,11Z,14Z)-O(5,6)); PA(14:1(9Z)/20:4(5E,8Z,12Z,14Z)-OH(11R)); PA(14:1(9Z)/20:4(5Z,7E,11Z,14Z)-OH(9)); PA(14:1(9Z)/20:4(5Z,8Z,10E,14Z)-OH(12S)); PA(14:1(9Z)/20:4(5Z,8Z,11Z,13E)+=O(15)); PA(14:1(9Z)/20:4(5Z,8Z,11Z,13E)-OH(15S)); PA(14:1(9Z)/20:4(5Z,8Z,11Z,14Z)); PA(14:1(9Z)/20:4(5Z,8Z,11Z,14Z)-OH(16R)); PA(14:1(9Z)/20:4(5Z,8Z,11Z,14Z)-OH(17)); PA(14:1(9Z)/20:4(5Z,8Z,11Z,14Z)-OH(18R)); PA(14:1(9Z)/20:4(5Z,8Z,11Z,14Z)-OH(19S)); PA(14:1(9Z)/20:4(5Z,8Z,11Z,14Z)-OH(20)); PA(14:1(9Z)/20:4(6E,8Z,11Z,13E)-2OH(5S,15S)); PA(14:1(9Z)/20:4(6E,8Z,11Z,14Z)+=O(5)); PA(14:1(9Z)/20:4(6E,8Z,11Z,14Z)-OH(5S)); PA(14:1(9Z)/20:4(6Z,8E,10E,14Z)-2OH(5S,12R)); PA(14:1(9Z)/20:4(7E,9E,11Z,13E)-3OH(5S,6R,15S)); PA(14:1(9Z)/20:4(8Z,11Z,14Z,17Z)); PA(14:1(9Z)/20:4(8Z,11Z,14Z,17Z)-2OH(5S,6R)); PA(14:1(9Z)/20:5(5Z,8Z,10E,14Z,17Z)-OH(12)); PA(14:1(9Z)/20:5(5Z,8Z,11Z,14Z,16E)-OH(18)); PA(14:1(9Z)/20:5(5Z,8Z,11Z,14Z,16E)-OH(18R)); PA(14:1(9Z)/20:5(5Z,8Z,11Z,14Z,17Z)); PA(14:1(9Z)/20:5(6E,8Z,11Z,14Z,17Z)-OH(5)); PA(14:1(9Z)/20:5(7Z,9Z,11E,13E,17Z)-3OH(5,6,15)); PA(14:1(9Z)/22:1(13Z)); PA(14:1(9Z)/22:2(13Z,16Z)); PA(14:1(9Z)/22:4(7Z,10Z,13Z,16Z)); PA(14:1(9Z)/22:5(4Z,7Z,10Z,13Z,16Z)); PA(14:1(9Z)/22:5(4Z,7Z,10Z,13Z,19Z)-O(16,17)); PA(14:1(9Z)/22:5(7Z,10Z,13Z,16Z,19Z)); PA(14:1(9Z)/22:6(4Z,7Z,10Z,12E,16Z,19Z)-OH(14)); PA(14:1(9Z)/22:6(4Z,7Z,10Z,13E,15E,19Z)-OH(17)); PA(14:1(9Z)/22:6(4Z,7Z,10Z,13Z,16Z,19Z)); PA(14:1(9Z)/22:6(4Z,7Z,11E,13Z,15E,19Z)-2OH(10S,17)); PA(14:1(9Z)/22:6(4Z,8Z,10Z,13Z,16Z,19Z)-OH(7)); PA(14:1(9Z)/22:6(5Z,7Z,10Z,13Z,16Z,19Z)-OH(4)); PA(14:1(9Z)/22:6(5Z,8E,10Z,13Z,15E,19Z)-2OH(7S, 17S)); PA(14:1(9Z)/24:0); PA(14:1(9Z)/24:1(15Z)); PA(14:1(9Z)/5-iso PGF2VI); PA(14:1(9Z)/6 keto-PGF1alpha); PA(14:1(9Z)/LTE4); PA(14:1(9Z)/PGD1); PA(14:1(9Z)/PGD2); PA(14:1(9Z)/PGE1); PA(14:1(9Z)/PGE2); PA(14:1(9Z)/PGF1alpha); PA(14:1(9Z)/PGF2alpha); PA(14:1(9Z)/PGJ2); PA(14:1(9Z)/TXB2); PA(15:0/14:0); PA(15:0/14:1(9Z)); PA(15:0/18:0); PA(15:0/18:1(12Z)-2OH(9,10)); PA(15:0/18:1(12Z)-O(9S,10R)); PA(15:0/18:1(9Z)-O(12,13)); PA(15:0/18:2(10E,12Z)+=O(9)); PA(15:0/18:2(9Z,11E)+=O(13)); PA(15:0/18:2(9Z,12Z)); PA(15:0/18:3(10,12,15)-OH(9)); PA(15:0/18:3(6Z,9Z,12Z)); PA(15:0/18:3(9,11,15)-OH(13)); PA(15:0/18:3(9Z,12Z,15Z)); PA(15:0/18:4(6Z,9Z,12Z,15Z)); PA(15:0/20:0); PA(15:0/20:2(11Z,14Z)); PA(15:0/20:3(5Z,11Z,14Z)-O(8,9)); PA(15:0/20:3(5Z,8Z,11Z)); PA(15:0/20:3(5Z,8Z,11Z)-O(14R,15S)); PA(15:0/20:3(5Z,8Z,14Z)-O(11S,12R)); PA(15:0/20:3(6,8,11)-OH(5)); PA(15:0/20:3(8Z,11Z,14Z)); PA(15:0/20:3(8Z,11Z,14Z)-2OH(5,6)); PA(15:0/20:3(8Z,11Z,14Z)-O(5,6)); PA(15:0/20:4(5E,8Z,12Z,14Z)-OH(11R)); PA(15:0/20:4(5Z,7E,11Z,14Z)-OH(9)); PA(15:0/20:4(5Z,8Z,10E,14Z)-OH(12S)); PA(15:0/20:4(5Z,8Z,11Z,13E)+=O(15)); PA(15:0/20:4(5Z,8Z,11Z,13E)-OH(15S)); PA(15:0/20:4(5Z,8Z,11Z,14Z)); PA(15:0/20:4(5Z,8Z,11Z,14Z)-OH(16R)); PA(15:0/20:4(5Z,8Z,11Z,14Z)-OH(17)); PA(15:0/20:4(5Z,8Z,11Z,14Z)-OH(18R)); PA(15:0/20:4(5Z,8Z,11Z,14Z)-OH(19S)); PA(15:0/20:4(5Z,8Z,11Z,14Z)-OH(20)); PA(15:0/20:4(6E,8Z,11Z,13E)-2OH(5S,15S)); PA(15:0/20:4(6E,8Z,11Z,14Z)+=O(5)); PA(15:0/20:4(6E,8Z,11Z,14Z)-OH(5S)); PA(15:0/20:4(6Z,8E,10E,14Z)-2OH(5S,12R)); PA(15:0/20:4(7E,9E,11Z,13E)-3OH(5S,6R,15S)); PA(15:0/20:4(8Z,11Z,14Z,17Z)); PA(15:0/20:4(8Z,11Z,14Z,17Z)-2OH(5S,6R)); PA(15:0/20:5(5Z,8Z,10E,14Z,17Z)-OH(12)); PA(15:0/20:5(5Z,8Z,11Z,14Z,16E)-OH(18)); PA(15:0/20:5(5Z,8Z,11Z,14Z,16E)-OH(18R)); PA(15:0/20:5(5Z,8Z,11Z,14Z,17Z)); PA(15:0/20:5(6E,8Z,11Z,14Z,17Z)-OH(5)); PA(15:0/20:5(7Z,9Z,11E,13E,17Z)-3OH(5,6,15)); PA(15:0/22:0); PA(15:0/22:1(13Z)); PA(15:0/22:2(13Z,16Z)); PA(15:0/22:4(7Z,10Z,13Z,16Z)); PA(15:0/22:5(4Z,7Z,10Z,13Z,16Z)); PA(15:0/22:5(4Z,7Z,10Z,13Z,19Z)-O(16,17)); PA(15:0/22:5(7Z,10Z,13Z,16Z,19Z)); PA(15:0/22:6(4Z,7Z,10Z,12E,16Z,19Z)-OH(14)); PA(15:0/22:6(4Z,7Z,10Z,13E,15E,19Z)-OH(17)); PA(15:0/22:6(4Z,7Z,10Z,13Z,16Z,19Z)); PA(15:0/22:6(4Z,7Z,11E,13Z,15E,19Z)-2OH(10S,17)); PA(15:0/22:6(4Z,8Z,10Z,13Z,16Z,19Z)-OH(7)); PA(15:0/22:6(5Z,7Z,10Z,13Z,16Z,19Z)-OH(4)); PA(15:0/22:6(5Z,8E,10Z,13Z,15E,19Z)-2OH(7S, 17S)); PA(15:0/24:0); PA(15:0/24:1(15Z)); PA(15:0/5-iso PGF2VI); PA(15:0/6 keto-PGF1alpha); PA(15:0/LTE4); PA(15:0/PGD1); PA(15:0/PGD2); PA(15:0/PGE1); PA(15:0/PGE2); PA(15:0/PGF1alpha); PA(15:0/PGF2alpha); PA(15:0/PGJ2); PA(15:0/TXB2); PA(16:0/14:0); PA(16:0/14:1(9Z)); PA(16:0/15:0); PA(16:0/18:1(12Z)-2OH(9,10)); PA(16:0/18:1(12Z)-O(9S,10R)); PA(16:0/18:1(9Z)-O(12,13)); PA(16:0/18:2(10E,12Z)+=O(9)); PA(16:0/18:2(9Z,11E)+=O(13)); PA(16:0/18:3(10,12,15)-OH(9)); PA(16:0/18:3(6Z,9Z,12Z)); PA(16:0/18:3(9,11,15)-OH(13)); PA(16:0/18:3(9Z,12Z,15Z)); PA(16:0/18:4(6Z,9Z,12Z,15Z)); PA(16:0/20:0); PA(16:0/20:2(11Z,14Z)); PA(16:0/20:3(5Z,11Z,14Z)-O(8,9)); PA(16:0/20:3(5Z,8Z,11Z)); PA(16:0/20:3(5Z,8Z,11Z)-O(14R,15S)); PA(16:0/20:3(5Z,8Z,14Z)-O(11S,12R)); PA(16:0/20:3(6,8,11)-OH(5)); PA(16:0/20:3(8Z,11Z,14Z)); PA(16:0/20:3(8Z,11Z,14Z)-2OH(5,6)); PA(16:0/20:3(8Z,11Z,14Z)-O(5,6)); PA(16:0/20:4(5E,8Z,12Z,14Z)-OH(11R)); PA(16:0/20:4(5Z,7E,11Z,14Z)-OH(9)); PA(16:0/20:4(5Z,8Z,10E,14Z)-OH(12S)); PA(16:0/20:4(5Z,8Z,11Z,13E)+=O(15)); PA(16:0/20:4(5Z,8Z,11Z,13E)-OH(15S)); PA(16:0/20:4(5Z,8Z,11Z,14Z)); PA(16:0/20:4(5Z,8Z,11Z,14Z)-OH(16R)); PA(16:0/20:4(5Z,8Z,11Z,14Z)-OH(17)); PA(16:0/20:4(5Z,8Z,11Z,14Z)-OH(18R)); PA(16:0/20:4(5Z,8Z,11Z,14Z)-OH(19S)); PA(16:0/20:4(5Z,8Z,11Z,14Z)-OH(20)); PA(16:0/20:4(6E,8Z,11Z,13E)-2OH(5S,15S)); PA(16:0/20:4(6E,8Z,11Z,14Z)+=O(5)); PA(16:0/20:4(6E,8Z,11Z,14Z)-OH(5S)); PA(16:0/20:4(6Z,8E,10E,14Z)-2OH(5S,12R)); PA(16:0/20:4(7E,9E,11Z,13E)-3OH(5S,6R,15S)); PA(16:0/20:4(8Z,11Z,14Z,17Z)); PA(16:0/20:4(8Z,11Z,14Z,17Z)-2OH(5S,6R)); PA(16:0/20:5(5Z,8Z,10E,14Z,17Z)-OH(12)); PA(16:0/20:5(5Z,8Z,11Z,14Z,16E)-OH(18)); PA(16:0/20:5(5Z,8Z,11Z,14Z,16E)-OH(18R)); PA(16:0/20:5(5Z,8Z,11Z,14Z,17Z)); PA(16:0/20:5(6E,8Z,11Z,14Z,17Z)-OH(5)); PA(16:0/20:5(7Z,9Z,11E,13E,17Z)-3OH(5,6,15)); PA(16:0/22:0); PA(16:0/22:1(13Z)); PA(16:0/22:2(13Z,16Z)); PA(16:0/22:4(7Z,10Z,13Z,16Z)); PA(16:0/22:5(4Z,7Z,10Z,13Z,16Z)); PA(16:0/22:5(4Z,7Z,10Z,13Z,19Z)-O(16,17)); PA(16:0/22:5(7Z,10Z,13Z,16Z,19Z)); PA(16:0/22:6(4Z,7Z,10Z,12E,16Z,19Z)-OH(14)); PA(16:0/22:6(4Z,7Z,10Z,13E,15E,19Z)-OH(17)); PA(16:0/22:6(4Z,7Z,10Z,13Z,16Z,19Z)); PA(16:0/22:6(4Z,7Z,11E,13Z,15E,19Z)-2OH(10S,17)); PA(16:0/22:6(4Z,8Z,10Z,13Z,16Z,19Z)-OH(7)); PA(16:0/22:6(5Z,7Z,10Z,13Z,16Z,19Z)-OH(4)); PA(16:0/22:6(5Z,8E,10Z,13Z,15E,19Z)-2OH(7S, 17S)); PA(16:0/24:0); PA(16:0/24:1(15Z)); PA(16:0/5-iso PGF2VI); PA(16:0/6 keto-PGF1alpha); PA(16:0/LTE4); PA(16:0/PGD1); PA(16:0/PGD2); PA(16:0/PGE1); PA(16:0/PGE2); PA(16:0/PGF1alpha); PA(16:0/PGF2alpha); PA(16:0/PGJ2); PA(16:0/TXB2); PA(16:1(9Z)/14:0); PA(16:1(9Z)/14:1(9Z)); PA(16:1(9Z)/15:0); PA(16:1(9Z)/16:0); PA(16:1(9Z)/18:1(12Z)-2OH(9,10)); PA(16:1(9Z)/18:1(12Z)-O(9S,10R)); PA(16:1(9Z)/18:1(9Z)-O(12,13)); PA(16:1(9Z)/18:2(10E,12Z)+=O(9)); PA(16:1(9Z)/18:2(9Z,11E)+=O(13)); PA(16:1(9Z)/18:2(9Z,12Z)); PA(16:1(9Z)/18:3(10,12,15)-OH(9)); PA(16:1(9Z)/18:3(6Z,9Z,12Z)); PA(16:1(9Z)/18:3(9,11,15)-OH(13)); PA(16:1(9Z)/18:3(9Z,12Z,15Z)); PA(16:1(9Z)/18:4(6Z,9Z,12Z,15Z)); PA(16:1(9Z)/20:2(11Z,14Z)); PA(16:1(9Z)/20:3(5Z,11Z,14Z)-O(8,9)); PA(16:1(9Z)/20:3(5Z,8Z,11Z)); PA(16:1(9Z)/20:3(5Z,8Z,11Z)-O(14R,15S)); PA(16:1(9Z)/20:3(5Z,8Z,14Z)-O(11S,12R)); PA(16:1(9Z)/20:3(6,8,11)-OH(5)); PA(16:1(9Z)/20:3(8Z,11Z,14Z)); PA(16:1(9Z)/20:3(8Z,11Z,14Z)-2OH(5,6)); PA(16:1(9Z)/20:3(8Z,11Z,14Z)-O(5,6)); PA(16:1(9Z)/20:4(5E,8Z,12Z,14Z)-OH(11R)); PA(16:1(9Z)/20:4(5Z,7E,11Z,14Z)-OH(9)); PA(16:1(9Z)/20:4(5Z,8Z,10E,14Z)-OH(12S)); PA(16:1(9Z)/20:4(5Z,8Z,11Z,13E)+=O(15)); PA(16:1(9Z)/20:4(5Z,8Z,11Z,13E)-OH(15S)); PA(16:1(9Z)/20:4(5Z,8Z,11Z,14Z)); PA(16:1(9Z)/20:4(5Z,8Z,11Z,14Z)-OH(16R)); PA(16:1(9Z)/20:4(5Z,8Z,11Z,14Z)-OH(17)); PA(16:1(9Z)/20:4(5Z,8Z,11Z,14Z)-OH(18R)); PA(16:1(9Z)/20:4(5Z,8Z,11Z,14Z)-OH(19S)); PA(16:1(9Z)/20:4(5Z,8Z,11Z,14Z)-OH(20)); PA(16:1(9Z)/20:4(6E,8Z,11Z,13E)-2OH(5S,15S)); PA(16:1(9Z)/20:4(6E,8Z,11Z,14Z)+=O(5)); PA(16:1(9Z)/20:4(6E,8Z,11Z,14Z)-OH(5S)); PA(16:1(9Z)/20:4(6Z,8E,10E,14Z)-2OH(5S,12R)); PA(16:1(9Z)/20:4(7E,9E,11Z,13E)-3OH(5S,6R,15S)); PA(16:1(9Z)/20:4(8Z,11Z,14Z,17Z)); PA(16:1(9Z)/20:4(8Z,11Z,14Z,17Z)-2OH(5S,6R)); PA(16:1(9Z)/20:5(5Z,8Z,10E,14Z,17Z)-OH(12)); PA(16:1(9Z)/20:5(5Z,8Z,11Z,14Z,16E)-OH(18)); PA(16:1(9Z)/20:5(5Z,8Z,11Z,14Z,16E)-OH(18R)); PA(16:1(9Z)/20:5(5Z,8Z,11Z,14Z,17Z)); PA(16:1(9Z)/20:5(6E,8Z,11Z,14Z,17Z)-OH(5)); PA(16:1(9Z)/20:5(7Z,9Z,11E,13E,17Z)-3OH(5,6,15)); PA(16:1(9Z)/22:0); PA(16:1(9Z)/22:1(13Z)); PA(16:1(9Z)/22:2(13Z,16Z)); PA(16:1(9Z)/22:4(7Z,10Z,13Z,16Z)); PA(16:1(9Z)/22:5(4Z,7Z,10Z,13Z,16Z)); PA(16:1(9Z)/22:5(4Z,7Z,10Z,13Z,19Z)-O(16,17)); PA(16:1(9Z)/22:5(7Z,10Z,13Z,16Z,19Z)); PA(16:1(9Z)/22:6(4Z,7Z,10Z,12E,16Z,19Z)-OH(14)); PA(16:1(9Z)/22:6(4Z,7Z,10Z,13E,15E,19Z)-OH(17)); PA(16:1(9Z)/22:6(4Z,7Z,10Z,13Z,16Z,19Z)); PA(16:1(9Z)/22:6(4Z,7Z,11E,13Z,15E,19Z)-2OH(10S,17)); PA(16:1(9Z)/22:6(4Z,8Z,10Z,13Z,16Z,19Z)-OH(7)); PA(16:1(9Z)/22:6(5Z,7Z,10Z,13Z,16Z,19Z)-OH(4)); PA(16:1(9Z)/22:6(5Z,8E,10Z,13Z,15E,19Z)-2OH(7S, 17S)); PA(16:1(9Z)/24:0); PA(16:1(9Z)/24:1(15Z)); PA(16:1(9Z)/5-iso PGF2VI); PA(16:1(9Z)/6 keto-PGF1alpha); PA(16:1(9Z)/LTE4); PA(16:1(9Z)/PGD1); PA(16:1(9Z)/PGD2); PA(16:1(9Z)/PGE1); PA(16:1(9Z)/PGE2); PA(16:1(9Z)/PGF1alpha); PA(16:1(9Z)/PGF2alpha); PA(16:1(9Z)/PGJ2); PA(16:1(9Z)/TXB2); PA(17:0/18:1(12Z)-2OH(9,10)); PA(17:0/18:1(12Z)-O(9S,10R)); PA(17:0/18:1(9Z)-O(12,13)); PA(17:0/18:2(10E,12Z)+=O(9)); PA(17:0/18:2(9Z,11E)+=O(13)); PA(17:0/18:3(10,12,15)-OH(9)); PA(17:0/18:3(9,11,15)-OH(13)); PA(17:0/20:3(5Z,11Z,14Z)-O(8,9)); PA(17:0/20:3(5Z,8Z,11Z)-O(14R,15S)); PA(17:0/20:3(5Z,8Z,14Z)-O(11S,12R)); PA(17:0/20:3(6,8,11)-OH(5)); PA(17:0/20:3(8Z,11Z,14Z)-2OH(5,6)); PA(17:0/20:3(8Z,11Z,14Z)-O(5,6)); PA(17:0/20:4(5E,8Z,12Z,14Z)-OH(11R)); PA(17:0/20:4(5Z,7E,11Z,14Z)-OH(9)); PA(17:0/20:4(5Z,8Z,10E,14Z)-OH(12S)); PA(17:0/20:4(5Z,8Z,11Z,13E)+=O(15)); PA(17:0/20:4(5Z,8Z,11Z,13E)-OH(15S)); PA(17:0/20:4(5Z,8Z,11Z,14Z)-OH(16R)); PA(17:0/20:4(5Z,8Z,11Z,14Z)-OH(17)); PA(17:0/20:4(5Z,8Z,11Z,14Z)-OH(18R)); PA(17:0/20:4(5Z,8Z,11Z,14Z)-OH(19S)); PA(17:0/20:4(5Z,8Z,11Z,14Z)-OH(20)); PA(17:0/20:4(6E,8Z,11Z,13E)-2OH(5S,15S)); PA(17:0/20:4(6E,8Z,11Z,14Z)+=O(5)); PA(17:0/20:4(6E,8Z,11Z,14Z)-OH(5S)); PA(17:0/20:4(6Z,8E,10E,14Z)-2OH(5S,12R)); PA(17:0/20:4(7E,9E,11Z,13E)-3OH(5S,6R,15S)); PA(17:0/20:4(8Z,11Z,14Z,17Z)-2OH(5S,6R)); PA(17:0/20:5(5Z,8Z,10E,14Z,17Z)-OH(12)); PA(17:0/20:5(5Z,8Z,11Z,14Z,16E)-OH(18)); PA(17:0/20:5(5Z,8Z,11Z,14Z,16E)-OH(18R)); PA(17:0/20:5(6E,8Z,11Z,14Z,17Z)-OH(5)); PA(17:0/20:5(7Z,9Z,11E,13E,17Z)-3OH(5,6,15)); PA(17:0/22:5(4Z,7Z,10Z,13Z,19Z)-O(16,17)); PA(17:0/22:6(4Z,7Z,10Z,12E,16Z,19Z)-OH(14)); PA(17:0/22:6(4Z,7Z,10Z,13E,15E,19Z)-OH(17)); PA(17:0/22:6(4Z,7Z,11E,13Z,15E,19Z)-2OH(10S,17)); PA(17:0/22:6(4Z,8Z,10Z,13Z,16Z,19Z)-OH(7)); PA(17:0/22:6(5Z,7Z,10Z,13Z,16Z,19Z)-OH(4)); PA(17:0/22:6(5Z,8E,10Z,13Z,15E,19Z)-2OH(7S, 17S)); PA(17:0/5-iso PGF2VI); PA(17:0/6 keto-PGF1alpha); PA(17:0/LTE4); PA(17:0/PGD1); PA(17:0/PGD2); PA(17:0/PGE1); PA(17:0/PGE2); PA(17:0/PGF1alpha); PA(17:0/PGF2alpha); PA(17:0/PGJ2); PA(17:0/TXB2); PA(18:0/14:0); PA(18:0/14:1(9Z)); PA(18:0/15:0); PA(18:0/16:0); PA(18:0/16:1(9Z)); PA(18:0/18:1(12Z)-2OH(9,10)); PA(18:0/18:1(12Z)-O(9S,10R)); PA(18:0/18:1(9Z)-O(12,13)); PA(18:0/18:2(10E,12Z)+=O(9)); PA(18:0/18:2(9Z,11E)+=O(13)); PA(18:0/18:3(10,12,15)-OH(9)); PA(18:0/18:3(6Z,9Z,12Z)); PA(18:0/18:3(9,11,15)-OH(13)); PA(18:0/18:3(9Z,12Z,15Z)); PA(18:0/18:4(6Z,9Z,12Z,15Z)); PA(18:0/20:0); PA(18:0/20:1(11Z)); PA(18:0/20:2(11Z,14Z)); PA(18:0/20:3(5Z,11Z,14Z)-O(8,9)); PA(18:0/20:3(5Z,8Z,11Z)); PA(18:0/20:3(5Z,8Z,11Z)-O(14R,15S)); PA(18:0/20:3(5Z,8Z,14Z)-O(11S,12R)); PA(18:0/20:3(6,8,11)-OH(5)); PA(18:0/20:3(8Z,11Z,14Z)); PA(18:0/20:3(8Z,11Z,14Z)-2OH(5,6)); PA(18:0/20:3(8Z,11Z,14Z)-O(5,6)); PA(18:0/20:4(5E,8Z,12Z,14Z)-OH(11R)); PA(18:0/20:4(5Z,7E,11Z,14Z)-OH(9)); PA(18:0/20:4(5Z,8Z,10E,14Z)-OH(12S)); PA(18:0/20:4(5Z,8Z,11Z,13E)+=O(15)); PA(18:0/20:4(5Z,8Z,11Z,13E)-OH(15S)); PA(18:0/20:4(5Z,8Z,11Z,14Z)); PA(18:0/20:4(5Z,8Z,11Z,14Z)-OH(16R)); PA(18:0/20:4(5Z,8Z,11Z,14Z)-OH(17)); PA(18:0/20:4(5Z,8Z,11Z,14Z)-OH(18R)); PA(18:0/20:4(5Z,8Z,11Z,14Z)-OH(19S)); PA(18:0/20:4(5Z,8Z,11Z,14Z)-OH(20)); PA(18:0/20:4(6E,8Z,11Z,13E)-2OH(5S,15S)); PA(18:0/20:4(6E,8Z,11Z,14Z)+=O(5)); PA(18:0/20:4(6E,8Z,11Z,14Z)-OH(5S)); PA(18:0/20:4(6Z,8E,10E,14Z)-2OH(5S,12R)); PA(18:0/20:4(7E,9E,11Z,13E)-3OH(5S,6R,15S)); PA(18:0/20:4(8Z,11Z,14Z,17Z)); PA(18:0/20:4(8Z,11Z,14Z,17Z)-2OH(5S,6R)); PA(18:0/20:5(5Z,8Z,10E,14Z,17Z)-OH(12)); PA(18:0/20:5(5Z,8Z,11Z,14Z,16E)-OH(18)); PA(18:0/20:5(5Z,8Z,11Z,14Z,16E)-OH(18R)); PA(18:0/20:5(5Z,8Z,11Z,14Z,17Z)); PA(18:0/20:5(6E,8Z,11Z,14Z,17Z)-OH(5)); PA(18:0/20:5(7Z,9Z,11E,13E,17Z)-3OH(5,6,15)); PA(18:0/22:0); PA(18:0/22:1(13Z)); PA(18:0/22:2(13Z,16Z)); PA(18:0/22:4(7Z,10Z,13Z,16Z)); PA(18:0/22:5(4Z,7Z,10Z,13Z,16Z)); PA(18:0/22:5(4Z,7Z,10Z,13Z,19Z)-O(16,17)); PA(18:0/22:5(7Z,10Z,13Z,16Z,19Z)); PA(18:0/22:6(4Z,7Z,10Z,12E,16Z,19Z)-OH(14)); PA(18:0/22:6(4Z,7Z,10Z,13E,15E,19Z)-OH(17)); PA(18:0/22:6(4Z,7Z,10Z,13Z,16Z,19Z)); PA(18:0/22:6(4Z,7Z,11E,13Z,15E,19Z)-2OH(10S,17)); PA(18:0/22:6(4Z,8Z,10Z,13Z,16Z,19Z)-OH(7)); PA(18:0/22:6(5Z,7Z,10Z,13Z,16Z,19Z)-OH(4)); PA(18:0/22:6(5Z,8E,10Z,13Z,15E,19Z)-2OH(7S, 17S)); PA(18:0/24:0); PA(18:0/24:1(15Z)); PA(18:0/5-iso PGF2VI); PA(18:0/6 keto-PGF1alpha); PA(18:0/LTE4); PA(18:0/PGD1); PA(18:0/PGD2); PA(18:0/PGE1); PA(18:0/PGE2); PA(18:0/PGF1alpha); PA(18:0/PGF2alpha); PA(18:0/PGJ2); PA(18:0/TXB2); PA(18:1(11Z)/14:0); PA(18:1(11Z)/14:1(9Z)); PA(18:1(11Z)/15:0); PA(18:1(11Z)/16:0); PA(18:1(11Z)/16:1(9Z)); PA(18:1(11Z)/18:0); PA(18:1(11Z)/18:1(12Z)-2OH(9,10)); PA(18:1(11Z)/18:1(12Z)-O(9S,10R)); PA(18:1(11Z)/18:1(9Z)-O(12,13)); PA(18:1(11Z)/18:2(10E,12Z)+=O(9)); PA(18:1(11Z)/18:2(9Z,11E)+=O(13)); PA(18:1(11Z)/18:2(9Z,12Z)); PA(18:1(11Z)/18:3(10,12,15)-OH(9)); PA(18:1(11Z)/18:3(6Z,9Z,12Z)); PA(18:1(11Z)/18:3(9,11,15)-OH(13)); PA(18:1(11Z)/18:3(9Z,12Z,15Z)); PA(18:1(11Z)/18:4(6Z,9Z,12Z,15Z)); PA(18:1(11Z)/20:0); PA(18:1(11Z)/20:1(11Z)); PA(18:1(11Z)/20:2(11Z,14Z)); PA(18:1(11Z)/20:3(5Z,11Z,14Z)-O(8,9)); PA(18:1(11Z)/20:3(5Z,8Z,11Z)); PA(18:1(11Z)/20:3(5Z,8Z,11Z)-O(14R,15S)); PA(18:1(11Z)/20:3(5Z,8Z,14Z)-O(11S,12R)); PA(18:1(11Z)/20:3(6,8,11)-OH(5)); PA(18:1(11Z)/20:3(8Z,11Z,14Z)); PA(18:1(11Z)/20:3(8Z,11Z,14Z)-2OH(5,6))